Organism: Saccharomyces cerevisiae S288C
Source: YMDB

Proteins
Probable 1-acyl-sn-glycerol-3-phosphate acyltransferase (SLC1, YDL052C, P33333); Glycerol-3-phosphate O-acyltransferase 1 (GPT1, YBL011W, P32784); Glycerol-3-phosphate O-acyltransferase 2 (GPT2, YKR067W, P36148); Lysophospholipid acyltransferase (ALE1, YOR175C, Q08548); CDP-diacylglycerol--glycerol-3-phosphate 3-phosphatidyltransferase (PGS1, YCL004W, P25578); Phosphatidate cytidylyltransferase (CDS1, YBR029C, P38221); Cardiolipin synthase (CRD1, YDL142C, Q07560); Lipase 5 (TGL5, YOR081C, Q12043); Lipase 4 (TGL4, YKR089C, P36165); Phosphatidylglycerophosphatase GEP4, mitochondrial (GEP4, YHR100C, P38812); Taz1p (N1NWI7); Cld1p (N1P9W4); Mitochondrial distribution and morphology protein 35 (MDM35, YKL053C-A, O60200); Mitochondrial distribution and morphology protein 10 (MDM10, YAL010C, P18409); Maintenance of mitochondrial morphology protein 1 (MMM1, YLL006W, P41800); Mitochondrial distribution and morphology protein 34 (MDM34, YGL219C, P53083); Phosphatidate cytidylyltransferase, mitochondrial (TAM41, YGR046W, P53230); Protein UPS1, mitochondrial (UPS1, YLR193C, Q05776); Lysophosphatidic acid:oleoyl-CoA acyltransferase 1 (LOA1, YPR139C, Q06508); Mitochondrial distribution and morphology protein 12 (MDM12, YOL009C, Q92328)

Metabolites
Coenzyme A; Glycerol 3-phosphate; Pyrophosphate; LPA(16:0/0:0); Cytidine triphosphate; Palmityl-CoA; Dihydroxyacetone phosphate; Cytidine monophosphate; NADPH; NADP; hexadec-2-enoyl-CoA; palmitoyl-CoA; hydron; water; phosphate; PA(16:0/16:1(9Z)); CL(10:0/18:1(9Z)/20:0/22:1(11Z)); 1-MLCL(0:0/16:0/16:0/16:0); 2-MLCL(16:0/16:0/16:0/0:0); CDP-DG(10:0/18:1(9Z)); CDP-DG(16:0/16:0); PA(10:0/18:1(9Z)); PGP(16:0/16:0); PG(16:0/16:0); Glycerone phosphate

Reactions of these enzymes among the pathway's metabolites
1. CDP-DG(16:0/16:0) + Glycerol 3-phosphate => PGP(16:0/16:0) + hydron + Cytidine monophosphate; enzyme: CDP-diacylglycerol--glycerol-3-phosphate 3-phosphatidyltransferase (PGS1)
2. PGP(16:0/16:0) + water => phosphate + PG(16:0/16:0); enzyme: Phosphatidylglycerophosphatase GEP4, mitochondrial (GEP4)
3. PG(16:0/16:0) + CDP-DG(16:0/16:0) => Cytidine monophosphate + Hydrogen Ion + CL(10:0/18:1(9Z)/20:0/22:1(11Z)); enzyme: Cardiolipin synthase (CRD1)
4. CL(10:0/18:1(9Z)/20:0/22:1(11Z)) => 1-MLCL(0:0/16:0/16:0/16:0); enzyme: Cld1p (N1P9W4)
5. PA(10:0/18:1(9Z)) + Hydrogen Ion + Cytidine triphosphate => Pyrophosphate + CDP-DG(10:0/18:1(9Z)); enzyme: Phosphatidate cytidylyltransferase (CDS1), Phosphatidate cytidylyltransferase, mitochondrial (TAM41)
6. CDP-DG(10:0/18:1(9Z)) + Glycerol 3-phosphate => PGP(16:0/16:0) + Hydrogen Ion + Cytidine monophosphate; enzyme: CDP-diacylglycerol--glycerol-3-phosphate 3-phosphatidyltransferase (PGS1)
7. 2-MLCL(16:0/16:0/16:0/0:0) => CL(10:0/18:1(9Z)/20:0/22:1(11Z)); enzyme: Taz1p (N1NWI7)

Pathway: Cardiolipin Biosynthesis CL(10:0/18:1(9Z)/20:0/22:1(11Z)) (PW005782)